A KEGG organism pathway
Organism: Synechocystis sp. PCC 6714 (Prokaryotes > Bacteria > Cyanobacteriota > Synechocystis)
Derived from the reference map by orthology, which does not show that the pathway is active here.

Reactions:
Phenylpyruvate <=> L-Phenylalanine. L-Phenylalanine + 2-Oxoglutarate <=> Phenylpyruvate + L-Glutamate (R00694, EC 2.6.1.1, 2.6.1.9). Catalysed by aspartate aminotransferase: aspC (D082_32690); histidinol-phosphate aminotransferase: hisC (D082_02800).
Phenylpyruvate => 2-Hydroxyphenylacetate. Phenylpyruvate + Oxygen <=> 2-Hydroxyphenylacetate + CO2 (R01372, EC 1.13.11.27). Catalysed by 4-hydroxyphenylpyruvate dioxygenase: ppd (D082_21810).
2-Phenylacetamide => Phenylacetic acid. 2-Phenylacetamide + H2O <=> Phenylacetic acid + Ammonia (R02540, EC 3.5.1.4). Catalysed by amidase: nylA (D082_34990).
L-Phenylalanine => 2-Phenylacetamide. L-Phenylalanine + Oxygen <=> 2-Phenylacetamide + CO2 (R00698, EC 1.11.1.21). Catalysed by catalase-peroxidase: cpx (D082_32640).

This pathway is Phenylalanine metabolism - Synechocystis sp. PCC 6714.
KEGG pathway syj00360
Class: Metabolism > Amino acid metabolism
